# Degradation of aromatic compounds - Paracrocinitomix mangrovi
KEGG pathway crm01220
Organism: Paracrocinitomix mangrovi (Prokaryotes > Bacteria > Bacteroidota > Paracrocinitomix)
Genes are placed on KEGG's reference pathway by orthology. The organism may not use every step.
Class: Pathway map

Reactions
- 2-Hydroxymuconate semialdehyde => 2-Hydroxymuconate. 2-Hydroxymuconate semialdehyde + NAD+ + H2O <=> 2-Hydroxymuconate + NADH + H+ (R02762, EC 1.2.1.85). Catalysed by aminomuconate-semialdehyde/2-hydroxymuconate-6-semialdehyde dehydrogenase: K6119_14505.
- 2-Hydroxy-5-methyl-cis,cis-muconic semialdehyde => 2-Hydroxy-5-methyl-cis,cis-muconate. 2-Hydroxy-5-methyl-cis,cis-muconic semialdehyde + NAD+ + H2O <=> 2-Hydroxy-5-methyl-cis,cis-muconate + NADH + H+ (R05353, EC 1.2.1.85). Catalysed by aminomuconate-semialdehyde/2-hydroxymuconate-6-semialdehyde dehydrogenase: K6119_14505.
